Cardiolipin Biosynthesis CL(16:0/20:0/20:0/21:0) (SMP0281246)

Organism: Mus musculus
Category: Metabolite Pathway / Metabolic

Description
Cardiolipin (CL) is an important component of the inner mitochondrial membrane where it constitutes about 20% of the total lipid composition. It is essential for the optimal function of numerous enzymes that are involved in mitochondrial energy metabolism (Wikipedia). Cardiolipin biosynthesis occurs mainly in the mitochondria, but there also exists an alternative synthesis route for CDP-diacylglycerol that takes place in the endoplasmic reticulum. This second route may supplement this pathway. All membrane-localized enzymes are coloured dark green in the image. First, dihydroxyacetone phosphate (or glycerone phosphate) from glycolysis is used by the cytosolic enzyme glycerol-3-phosphate dehydrogenase [NAD(+)] to synthesize sn-glycerol 3-phosphate. Second, the mitochondrial outer membrane enzyme glycerol-3-phosphate acyltransferase esterifies an acyl-group to the sn-1 position of sn-glycerol 3-phosphate to form 1-acyl-sn-glycerol 3-phosphate (lysophosphatidic acid or LPA). Third, the enzyme 1-acyl-sn-glycerol-3-phosphate acyltransferase converts LPA into phosphatidic acid (PA or 1,2-diacyl-sn-glycerol 3-phosphate) by esterifying an acyl-group to the sn-2 position of the glycerol backbone. PA is then transferred to the inner mitochondrial membrane to continue cardiolipin synthesis. Fourth, magnesium-dependent phosphatidate cytidylyltransferase catalyzes the conversion of PA into CDP-diacylglycerol. Fifth, CDP-diacylglycerol--glycerol-3-phosphate 3-phosphatidyltransferase synthesizes phosphatidylglycerophosphate (PGP). Sixth, phosphatidylglycerophosphatase and protein-tyrosine phosphatase dephosphorylates PGP to form phosphatidylglycerol (PG). Last, cardiolipin synthase catalyzes the synthesis of cardiolipin by transferring a phosphatidyl group from a second CDP-diacylglycerol to PG. It requires a divalent metal cation cofactor.

References
PMID 3027100, PMID 3755721, PMID 3015943, PMID 1721057, PMID 16682971, PMID 16141072